210.8698 (emmamglass/PATHGENN): D-Glutamine and D-glutamate metabolism
Organism: Helicobacter pylori
3 reactions and 3 genes.
The model file names no subsystems; reactions are grouped by the subsystem or pathway that their identifiers have in BiGG, VMH, KEGG or MetaCyc, so a group may be only a fragment of its pathway.
Identifiers like hpn:HPIN_04135 are KEGG genes, often of other species, which seem to stand in for this genome's matching genes.

1. Glutamate Racemase (rxn00193_c), EC 5.1.1.3
   L-Glutamate ⇌ D-Glutamate  (cytosol)
   Genes: hpn:HPIN_04135

2. UDP-N-acetylmuramoyl-L-alanine:D-glutamate ligase(ADP-forming) (rxn02008_c), EC 6.3.2.9
   UDP-N-acetylmuramoyl-L-alanine + D-Glutamate + ATP → UDP-N-acetylmuramoyl-L-alanyl-D-glutamate + ADP + Phosphate + H+  (cytosol)
   Genes: hpg:HPG27_454

3. UDP-N-acetylmuramate:L-alanine ligase (ADP-forming) (rxn02286_c), EC 6.3.2.8
   ATP + L-Alanine + UDP-MurNAc → ADP + Phosphate + H+ + UDP-N-acetylmuramoyl-L-alanine  (cytosol)
   Genes: hpyc:HPOKI112_03930

Genes: hpg:HPG27_454, hpn:HPIN_04135, hpyc:HPOKI112_03930